Citrate cycle (TCA cycle) - Halobacterium sp. GSL-19
KEGG pathway hags00020
Organism: Halobacterium sp. GSL-19 (Prokaryotes > Archaea > Methanobacteriota > Halobacterium)
Genes are placed on KEGG's reference pathway by orthology. The organism may not use every step.
Class: Metabolism > Carbohydrate metabolism

Citrate cycle (TCA cycle, Krebs cycle) (module M00009, complete in this genome)
(1) Acetyl-CoA + Oxaloacetate <=> Citrate. Citrate + CoA <=> Acetyl-CoA + H2O + Oxaloacetate (R00351, EC 2.3.3.1, 2.3.3.5). Catalysed by citrate synthase: JT689_09800.
(2) Citrate <=> Isocitrate. Citrate <=> cis-Aconitate + H2O (R01325, EC 4.2.1.3). Catalysed by aconitate hydratase: JT689_11845. Then: Isocitrate <=> cis-Aconitate + H2O (R01900, EC 4.2.1.3). Catalysed by aconitate hydratase: JT689_11845. Alternatively: Citrate <=> Isocitrate (R01324, EC 4.2.1.3). Catalysed by aconitate hydratase: JT689_11845.
(3) Isocitrate => 2-Oxoglutarate. Isocitrate + NADP+ <=> Oxalosuccinate + NADPH + H+ (R01899, EC 1.1.1.42). Catalysed by isocitrate dehydrogenase: icd (JT689_08880). Then: Oxalosuccinate <=> 2-Oxoglutarate + CO2 (R00268, EC 1.1.1.42). Catalysed by isocitrate dehydrogenase: icd. Alternatively: Isocitrate + NADP+ <=> 2-Oxoglutarate + CO2 + NADPH + H+ (R00267, EC 1.1.1.42). Catalysed by isocitrate dehydrogenase: icd.
(4) 2-Oxoglutarate + Enzyme N6-(lipoyl)lysine => [Dihydrolipoyllysine-residue succinyltransferase] S-succinyldihydrolipoyllysine. Reaction R00621 then R03316 or R01700. No gene is listed for this step.
(5) [Dihydrolipoyllysine-residue succinyltransferase] S-succinyldihydrolipoyllysine <=> Succinyl-CoA + Enzyme N6-(dihydrolipoyl)lysine. Reaction R02570. No gene is listed for this step.
(6) Enzyme N6-(dihydrolipoyl)lysine <=> Enzyme N6-(lipoyl)lysine. Enzyme N6-(dihydrolipoyl)lysine + NAD+ <=> Enzyme N6-(lipoyl)lysine + NADH + H+ (R07618, EC 1.8.1.4). Catalysed by dihydrolipoyl dehydrogenase: lpdA (JT689_10310).
* Alternative to steps 4-5: 2-Oxoglutarate <=> Succinyl-CoA. 2 Reduced ferredoxin + Succinyl-CoA + CO2 + 2 H+ <=> 2 Oxidized ferredoxin + 2-Oxoglutarate + CoA (R01197, EC 1.2.7.11, 1.2.7.3). Catalysed by 2-oxoglutarate/2-oxoacid ferredoxin oxidoreductase subunit alpha: JT689_03265; 2-oxoglutarate/2-oxoacid ferredoxin oxidoreductase subunit beta: JT689_03260.
(7) Succinyl-CoA <=> Succinate. ATP + Succinate + CoA <=> ADP + Orthophosphate + Succinyl-CoA (R00405, EC 6.2.1.5). Catalysed by succinyl-CoA synthetase alpha subunit: sucD (JT689_07595); succinyl-CoA synthetase beta subunit: sucC (JT689_07590). Alternatively: Succinyl-CoA + Acetate <=> Acetyl-CoA + Succinate (R10343, EC 2.8.3.18). Catalysed by succinyl-CoA:acetate CoA-transferase: JT689_10600.
(8) Succinate <=> Fumarate. Quinone + Succinate <=> Hydroquinone + Fumarate (R02164, EC 1.3.5.1). Catalysed by succinate dehydrogenase flavoprotein subunit: JT689_06650; succinate dehydrogenase iron-sulfur subunit: JT689_06655; succinate dehydrogenase cytochrome b subunit: sdhC (JT689_06665); succinate dehydrogenase membrane anchor subunit: JT689_06660.
(9) Fumarate <=> (S)-Malate. (S)-Malate <=> Fumarate + H2O (R01082, EC 4.2.1.2). Catalysed by fumarate hydratase, class II: JT689_06845.
(10) (S)-Malate <=> Oxaloacetate. (S)-Malate + NAD+ <=> Oxaloacetate + NADH + H+ (R00342, EC 1.1.1.37). Catalysed by malate dehydrogenase: JT689_11005.

Pyruvate oxidation, pyruvate => acetyl-CoA (module M00307, complete in this genome)
(1) Pyruvate + Thiamin diphosphate => 2-(alpha-Hydroxyethyl)thiamine diphosphate. Pyruvate + Thiamin diphosphate <=> 2-(alpha-Hydroxyethyl)thiamine diphosphate + CO2 (R00014, EC 1.2.4.1). Catalysed by pyruvate dehydrogenase E1 component subunit alpha: JT689_09090, pdhA (JT689_10295); pyruvate dehydrogenase E1 component subunit beta: JT689_10300.
(2) 2-(alpha-Hydroxyethyl)thiamine diphosphate + Enzyme N6-(lipoyl)lysine <=> [Dihydrolipoyllysine-residue acetyltransferase] S-acetyldihydrolipoyllysine + Thiamin diphosphate (R03270, EC 1.2.4.1). Catalysed by pyruvate dehydrogenase E1 component subunit alpha: JT689_09090, pdhA; pyruvate dehydrogenase E1 component subunit beta: JT689_10300.
(3) [Dihydrolipoyllysine-residue acetyltransferase] S-acetyldihydrolipoyllysine <=> Acetyl-CoA + Enzyme N6-(dihydrolipoyl)lysine. Acetyl-CoA + Enzyme N6-(dihydrolipoyl)lysine <=> CoA + [Dihydrolipoyllysine-residue acetyltransferase] S-acetyldihydrolipoyllysine (R02569, EC 2.3.1.12). Catalysed by pyruvate dehydrogenase E2 component (dihydrolipoyllysine-residue acetyltransferase): JT689_10305.
* Alternative to steps 1-3: Pyruvate => Acetyl-CoA. Pyruvate + CoA + NAD+ <=> Acetyl-CoA + CO2 + NADH + H+ (R00209, EC 1.2.1.104). Catalysed by pyruvate dehydrogenase E1 component subunit alpha: JT689_09090, pdhA; pyruvate dehydrogenase E1 component subunit beta: JT689_10300; dihydrolipoyl dehydrogenase: lpdA; pyruvate dehydrogenase E2 component (dihydrolipoyllysine-residue acetyltransferase): JT689_10305. Alternatively: 2 Reduced ferredoxin + Acetyl-CoA + CO2 + 2 H+ <=> 2 Oxidized ferredoxin + Pyruvate + CoA (R01196, EC 1.2.7.1, 1.2.7.11). Catalysed by pyruvate ferredoxin oxidoreductase alpha subunit: JT689_05910; pyruvate ferredoxin oxidoreductase beta subunit: JT689_05905; 2-oxoglutarate/2-oxoacid ferredoxin oxidoreductase subunit alpha: JT689_03265; 2-oxoglutarate/2-oxoacid ferredoxin oxidoreductase subunit beta: JT689_03260.
(4) Enzyme N6-(dihydrolipoyl)lysine <=> Enzyme N6-(lipoyl)lysine. Reaction R07618 (lpdA), as in step 6 of module M00009.

Modules complete in this genome
* Citrate cycle, first carbon oxidation, oxaloacetate => 2-oxoglutarate (M00010)
* Citrate cycle, second carbon oxidation, 2-oxoglutarate => oxaloacetate (M00011)
* Citrate cycle (TCA cycle, Krebs cycle) (M00009)
* Pyruvate oxidation, pyruvate => acetyl-CoA (M00307)
